Enterococcus_faecalis (RamanLab/Metabolic-Modelling-of-the-ISS-Microbiome): Transport, Inner Membrane
Organism: Enterococcus faecalis
16 reactions and 28 genes.
The model file names no subsystems; reactions are grouped by the subsystem or pathway that their identifiers have in BiGG, VMH, KEGG or MetaCyc, so a group may be only a fragment of its pathway.

1. D-glucosamine transport via PEP:Pyr PTS (rxn05569_c0)
   Phosphoenolpyruvate [cytosol] + GLUM [extracellular space] <=> Pyruvate [cytosol] + D-Glucosamine phosphate [cytosol]
   Genes: EA94_RS09035

2. D-fructose transport via PEP:Pyr PTS (rxn05560_c0)
   Phosphoenolpyruvate [cytosol] + D-Fructose [extracellular space] <=> Pyruvate [cytosol] + D-fructose-1-phosphate [cytosol]
   Genes: EA94_RS09035 and EA94_RS09065

3. mannitol transport via PEP:Pyr PTS (rxn05617_c0)
   Phosphoenolpyruvate [cytosol] + D-Mannitol [extracellular space] <=> Pyruvate [cytosol] + D-mannitol-1-phosphate [cytosol]
   Genes: EA94_RS08235 and EA94_RS09035 and EA94_RS08260 and EA94_RS08245 and EA94_RS08255

4. maltose transport via PEP:Pyr PTS (rxn05607_c0)
   Phosphoenolpyruvate [cytosol] + Maltose [extracellular space] <=> Pyruvate [cytosol] + maltose-6-phosphate [cytosol]
   Genes: EA94_RS09035 and EA94_RS14010 and EA94_RS10305

5. arbutin transport via PEP:Pyr PTS (rxn05501_c0)
   Phosphoenolpyruvate [cytosol] + Ursin [extracellular space] <=> Pyruvate [cytosol] + Arbutin-6P [cytosol]
   Genes: EA94_RS07825 and EA94_RS09035 and EA94_RS06570 and EA94_RS02565 and EA94_RS12695

6. D-sorbitol transport via PEP:Pyr PTS (rxn10184_c0)
   Phosphoenolpyruvate [cytosol] + Sorbitol [extracellular space] <=> Pyruvate [cytosol] + Sorbitol 6-phosphate [cytosol]
   Genes: EA94_RS09035 and EA94_RS14275 and EA94_RS14285

7. arginine/ornithine antiporter (rxn10131_c0)
   L-Arginine [extracellular space] + Ornithine [cytosol] <=> L-Arginine [cytosol] + Ornithine [extracellular space]
   Genes: EA94_RS03505 and EA94_RS13625

8. nonpolar-amino-acid-transporting ATPase (rxn05219_c0), EC 3.6.3.22
   H2O [cytosol] + ATP [cytosol] + L-Methionine [extracellular space] => ADP [cytosol] + Phosphate [cytosol] + L-Methionine [cytosol] + H+ [cytosol]
   Genes: EA94_RS04780 and EA94_RS12600 and EA94_RS06040 and EA94_RS06035 and EA94_RS04785

9. spermidine transport via ABC system (rxn05175_c0), EC 3.6.3.31
   H2O [cytosol] + ATP [cytosol] + Spermidine [extracellular space] => ADP [cytosol] + Phosphate [cytosol] + H+ [cytosol] + Spermidine [cytosol]
   Genes: EA94_RS04940

10. cytosine transport in via proton symport (rxn05527_c0)
   H+ [extracellular space] + Cytosine [extracellular space] <=> H+ [cytosol] + Cytosine [cytosol]
   Genes: EA94_RS12925

11. Glycine betaine transport via ABC system (rxn05181_c0), EC 3.A.1.12.-
   H2O [cytosol] + ATP [cytosol] + BET [extracellular space] => ADP [cytosol] + Phosphate [cytosol] + H+ [cytosol] + BET [cytosol]
   Genes: (EA94_RS08815 and EA94_RS08810) or EA94_RS08810

12. manganese transport in via proton symport (rxn05618_c0), EC 2.A.55.-.-
   Mn2+ [extracellular space] + H+ [extracellular space] => Mn2+ [cytosol] + H+ [cytosol]
   Genes: EA94_RS03885 and EA94_RS00110

13. monosaccharide-transporting ATPase (rxn05160_c0), EC 3.6.3.17
   H2O [cytosol] + ATP [cytosol] + D-Ribose [extracellular space] => ADP [cytosol] + Phosphate [cytosol] + H+ [cytosol] + D-Ribose [cytosol]
   Genes: EA94_RS11425

14. Crotono-betaine ABC transport (rxn05192_c0)
   H2O [cytosol] + ATP [cytosol] + crotonobetaine [extracellular space] => ADP [cytosol] + Phosphate [cytosol] + H+ [cytosol] + crotonobetaine [cytosol]
   Genes: EA94_RS08815 and EA94_RS08810

15. M-diaminopimelic acid ABC transport (rxn10145_c0), EC 7.4.2.-
   meso-2,6-Diaminopimelate [extracellular space] + H2O [cytosol] + ATP [cytosol] => ADP [cytosol] + H+ [cytosol] + meso-2,6-Diaminopimelate [cytosol] + Phosphate [cytosol]

16. L-valine transport in via proton symport (rxn05669_c0)
   H+ [extracellular space] + L-Valine [extracellular space] => L-Valine [cytosol] + H+ [cytosol]

Genes: EA94_RS09035, EA94_RS09065, EA94_RS08235, EA94_RS08260, EA94_RS08245, EA94_RS08255, EA94_RS03505, EA94_RS13625, EA94_RS14010, EA94_RS10305, EA94_RS04780, EA94_RS12600, EA94_RS06040, EA94_RS06035, EA94_RS04785, EA94_RS04940, EA94_RS07825, EA94_RS06570, EA94_RS02565, EA94_RS12695, EA94_RS14275, EA94_RS14285, EA94_RS12925, EA94_RS08815, EA94_RS08810, EA94_RS03885, EA94_RS00110, EA94_RS11425